Methionine Metabolism in Anaerotignum lactatifermentans DSM 14214
Subsystem of EMBL GEMs Anaerotignum lactatifermentans DSM 14214, a genome-scale metabolic model of Anaerotignum lactatifermentans DSM 14214. It holds 15 reactions and 9 genes.
The model file names no subsystems; reactions are grouped by the subsystem or pathway that their identifiers have in BiGG, VMH, KEGG or MetaCyc, so a group may be only a fragment of its pathway.

1. Homoserine O trans acetylase (HSERTA), EC 2.3.1.31
   Acetyl-CoA + L-Homoserine <=> CoA + O Acetyl L homoserine  (cytosol)
   Genes: metA [WP_072852239_1]

2. O acetylhomoserine  thiol  lyase (AHSERL2), EC 2.5.1.49
   Hydrogen sulfide + O Acetyl L homoserine => Acetate + H+ + L-Homocysteine  (cytosol)
   Genes: WP_096348632.1

3. Homocysteine S-methyltransferase (HCYSMT), EC 2.1.1.10
   S-Adenosyl-L-methionine + L-Homocysteine => S-Adenosyl-L-homocysteine + H+ + L-Methionine  (cytosol)
   Genes: WP_084730597.1

4. S-adenosylhomocysteine nucleosidase (AHCYSNS), EC 3.2.2.9
   S-Adenosyl-L-homocysteine + H2O => Adenine + S-Ribosyl-L-homocysteine  (cytosol)
   Genes: WP_008395978.1 or INF29_RS02680 [WP_072852216_1]

5. S-ribosylhomocysteine cleavage enzyme (RHCCE), EC 4.4.1.21
   S-Ribosyl-L-homocysteine => 4,5-dihydroxy-2,3-pentanedione + L-Homocysteine  (cytosol)
   Genes: INF29_RS04570 [WP_072848744_1]

6. 4,5-dihydroxy-2,3-pentanedione cyclization (spontaneous) (DHPTDCs2)
   4,5-dihydroxy-2,3-pentanedione => (2R,4S)-2-methyl-2,4-dihydroxydihydrofuran-3-one  (cytosol)
   Genes: none (spontaneous)

7. (2R,4S)-2-methyl-2,3,3,4-tetrahydroxytetrahydrofuran synthesis (spontaneous) (MTHTHFSs)
   H2O + (2R,4S)-2-methyl-2,4-dihydroxydihydrofuran-3-one => (2R,4S)-2-methyl-2,3,3,4-tetrahydroxytetrahydrofuran  (cytosol)
   Genes: none (spontaneous)

8. Cytosine 5 methyltransferase (CYTOM), EC 2.1.1.37
   S-Adenosyl-L-methionine + Cytosine <=> S-Adenosyl-L-homocysteine + H+ + 5-Methylcytosine  (cytosol)
   Genes: WP_072848519.1

9. Methionine adenosyltransferase (METAT), EC 2.5.1.6
   ATP + H2O + L-Methionine => S-Adenosyl-L-methionine + Phosphate + Diphosphate  (cytosol)
   Genes: WP_072847977.1

10. Methionine oxidation (spontaneous) (METOX1s)
   Hydrogen peroxide + L-Methionine => H2O + L-Methionine Sulfoxide  (cytosol)
   Genes: none (spontaneous)

11. L-methionine-S-oxide reductase (METSOXR1), EC 1.8.4.14
   L-Methionine Sulfoxide + Reduced thioredoxin => H2O + L-Methionine + Oxidized thioredoxin  (cytosol)
   Genes: WP_072848188.1

12. Methionine oxidation 2 (spontaneous) (METOX2s)
   Hydrogen peroxide + L-Methionine => H2O + L-methionine-R-sulfoxide  (cytosol)
   Genes: none (spontaneous)

13. L-methionine-R-sulfoxide reductase (METSOXR2), EC 1.8.4.14
   L-methionine-R-sulfoxide + Reduced thioredoxin => H2O + L-Methionine + Oxidized thioredoxin  (cytosol)
   Genes: WP_072848188.1

14. Homoserine O-succinyltransferase (HSST), EC 2.3.1.46
   L-Homoserine + Succinyl-CoA => CoA + O-Succinyl-L-homoserine  (cytosol)
   Genes: metA [WP_072852239_1]

15. O succinylhomoserine lyase  elimination   reversible (SHSL4r), EC 4.2.99.9
   H2O + O-Succinyl-L-homoserine => 2-Oxobutanoate + H+ + Ammonium + Succinate  (cytosol)